One subsystem of KBase model GCF_000225465.1, a genome-scale metabolic model of Buchnera aphidicola str. Ua (Uroleucon ambrosiae): 18 reactions.
The model file names no subsystems; reactions are grouped by the subsystem or pathway that their identifiers have in BiGG, VMH, KEGG or MetaCyc, so a group may be only a fragment of its pathway.

- UDP-N-acetylglucosamine + H+ + HMA -> UDP-3-O-(beta-hydroxymyristoyl)-N-acetylglucosamine + ACP in the cytosol. (R)-3-Hydroxytetradecanoly-[acyl-carrier-protein]:UDP-N-acetyl-glucosamine 3-O-(3-hydroxytetradecanoyl)transferase (EC 2.3.1.129), no gene assigned. KEGG R04567.
- H2O + UDP-3-O-(beta-hydroxymyristoyl)-N-acetylglucosamine -> Acetate + UDP-3-O-(beta-hydroxymyristoyl)-D-glucosamine in the cytosol. UDP-3-O-[(3R)-3-hydroxymyristoyl]-N-acetylglucosamine amidohydrolase (EC 3.5.1.108), no gene assigned. KEGG R04587.
- UDP-3-O-(beta-hydroxymyristoyl)-D-glucosamine + HMA -> UDP-2,3-bis(3-hydroxytetradecanoyl)glucosamine + ACP in the cytosol. (3R)-3-hydroxymyristoyl-[acyl-carrier protein]:UDP-3-O-[(3R)-3-hydroxymyristoyl]-alpha-D-glucosamine N-acetyltransferase (EC 2.3.1.191), no gene assigned. KEGG R04550.
- UDP-2,3-bis(3-hydroxytetradecanoyl)glucosamine + Lipid X -> UDP + Lipid A disaccharide in the cytosol. UDP-2,3-bis(3-hydroxytetradecanoyl)glucosamine:2,3-bis-(3-hydroxytetradecanoyl)-alpha-D-glucosaminyl-1-phosphate 2,3-bis(3-hydroxytetradecanoyl)-glucosaminyltransferase (EC 2.4.1.182), no gene assigned. KEGG R04606.
- ATP + Lipid A disaccharide -> ADP + H+ + Lipid IV(A) in the cytosol. ATP:2,3,2',3'-tetrakis(3-hydroxytetradecanoyl)-D-glucosaminyl-beta-D-1,6-glucosaminyl-alpha-phosphate 4-O'-phosphotransferase (EC 2.7.1.130), no gene assigned. KEGG R04657.
- CMP-KDO + Lipid IV(A) -> CMP + H+ + KDO-lipid IV(A) in the cytosol. CMP-3-deoxy-D-manno-oct-2-ulosonate:lipid IVA 3-deoxy-D-manno-oct-2-ulosonate transferase (EC 2.4.99.12), no gene assigned. KEGG R04658.
- CMP-KDO + KDO-lipid IV(A) -> CMP + H+ + kdo2-lipid iva in the cytosol. CMP-3-deoxy-D-manno-oct-2-ulosonate:(KDO)-lipid IVA 3-deoxy-D-manno-oct-2-ulosonate transferase (EC 2.4.99.13), no gene assigned. KEGG R06285.
- kdo2-lipid iva + Dodecanoyl-ACP -> Lauroyl-KDO2-lipid IV(A) + ACP in the cytosol. Endotoxin Synthesis (lauroyl transferase) (EC 2.3.1.-, 2.3.1.241), no gene assigned. KEGG R05146.
- Lauroyl-KDO2-lipid IV(A) + Myristoyl-ACP -> kdo2-lipid a + ACP in the cytosol. Endotoxin Synthesis (myristoyl transferase) (EC 2.3.1.-), no gene assigned. KEGG R05075.
- H2O + UDP-2,3-bis(3-hydroxytetradecanoyl)glucosamine -> 2 H+ + UMP + Lipid X in the cytosol. UDP-2,3-bis[(3R)-3-hydroxymyristoyl]-alpha-D-glucosamine 2,3-bis[(3R)-3-hydroxymyristoyl]-beta-D-glucosaminyl 1-phosphate phosphohydrolase (EC 3.6.1.54), no gene assigned. KEGG R04549.
- H2O + Phosphoenolpyruvate + D-Arabinose5-phosphate -> Phosphate + 3-Deoxy-D-manno-octulosonate8-phosphate in the cytosol. phosphoenolpyruvate:D-arabinose-5-phosphate C-(1-carboxyvinyl)transferase (phosphate-hydrolysing, 2-carboxy-2-oxoethyl-forming) (EC 2.5.1.55, 4.1.2.16), no gene assigned. KEGG R03254.
- H2O + 3-Deoxy-D-manno-octulosonate8-phosphate -> Phosphate + KDO in the cytosol. 3-Deoxy-D-manno-octulosonate-8-phosphate 8-phosphohydrolase (EC 3.1.3.45), no gene assigned. KEGG R03350.
- CTP + KDO -> PPi + H+ + CMP-KDO in the cytosol. CTP:3-deoxy-D-manno-octulosonate cytidylyltransferase (EC 2.7.7.38), no gene assigned. KEGG R03351.
- Sedoheptulose7-phosphate -> D-Glycero-D-manno-heptose7-phosphate in the cytosol. D-glycero-beta-D-manno-heptose-7-phosphate aldose-ketose-isomerase (EC 5.3.1.28), no gene assigned. KEGG R09768.
- ATP + D-Glycero-D-manno-heptose7-phosphate -> ADP + H+ + D-Glycero-D-manno-heptose1-7-bisphosphate in the cytosol. ATP:D-glycero-beta-D-manno-heptose 7-phosphate 1-phosphotransferase (EC 2.7.1.167), no gene assigned. KEGG R05646.
- H2O + D-Glycero-D-manno-heptose1-7-bisphosphate -> Phosphate + D-Glycero-D-manno-heptose1-phosphate in the cytosol. D-glycero-beta-D-manno-heptose 1,7-bisphosphate 7-phosphohydrolase (EC 3.1.3.82), no gene assigned. KEGG R05647.
- ATP + D-Glycero-D-manno-heptose1-phosphate -> PPi + ADP-D-glycero-D-manno-heptose in the cytosol. ATP:D-glycero-beta-D-manno-heptose 1-phosphate adenylyltransferase (EC 2.7.7.70), no gene assigned. KEGG R05644.
- ADP-D-glycero-D-manno-heptose -> ADP-L-glycero-D-manno-heptose in the cytosol. ADP-D-glycero-D-manno-heptose 6-epimerase (EC 5.1.3.20), no gene assigned. KEGG R05176.

Subsystem: Lipopolysaccharide biosynthesis